One subsystem of BiGGr 562_55805, a genome-scale metabolic model of Escherichia coli (genome 562.55805): 208 reactions and 191 genes.
The model file names no subsystems; reactions are grouped by the subsystem or pathway that their identifiers have in BiGG, VMH, KEGG or MetaCyc, so a group may be only a fragment of its pathway.

- alpha-D-ribose 1-phosphate(2-) <=> D-ribofuranose 5-phosphate(2-) in the cytosol. phosphopentomutase (EC 5.4.2, 5.4.2.2, 5.4.2.7), encoded by ALJNPMLL_04079. Rhea 18793.
- H2O + D-ribofuranose 5-phosphate(2-) => phosphate + D-ribofuranose in the cytosol. ribose 5-phosphate phosphatase, encoded by ALJNPMLL_03157 or ALJNPMLL_01187 or ALJNPMLL_03364 or ALJNPMLL_01621 or ALJNPMLL_00006. Rhea 29471.
- ATP(4-) + D-ribofuranose => ADP(3-) + hydron + D-ribofuranose 5-phosphate(2-) in the cytosol. ribokinase (EC 2.7.1.15), encoded by ALJNPMLL_04735. Rhea 13697.
- ADP(3-) + propanoyl phosphate(2-) <=> ATP(4-) + propionate in the cytosol. Propionate kinase (EC 2.7.2.15), encoded by ALJNPMLL_00694. Rhea 23148.
- ATP(4-) + D-xylulose => ADP(3-) + hydron + D-xylulose 5-phosphate(2-) in the cytosol. xylulokinase (EC 2.7.1.17), encoded by ALJNPMLL_03998 or ALJNPMLL_00244. Rhea 10964.
- ATP(4-) + alpha-D-galactose <=> ADP(3-) + alpha-D-galactose 1-phosphate(2-) + hydron in the cytosol. galactokinase (EC 2.7.1.6), encoded by ALJNPMLL_03267. Rhea 13553.
- alpha-D-galactose 1-phosphate(2-) + UDP-alpha-D-glucose(2-) <=> D-glucopyranose 1-phosphate(2-) + UDP-alpha-D-galactose(2-) in the cytosol. UDPglucose--hexose-1-phosphate uridylyltransferase (EC 2.7.7.12), encoded by ALJNPMLL_03266.
- D-glucopyranose 1-phosphate(2-) <=> D-glucopyranose 6-phosphate(2-) in the cytosol. phosphoglucomutase (EC 5.4.2.2, 5.4.2.5, 5.4.2.8), encoded by ALJNPMLL_01187 or ALJNPMLL_03350 or ALJNPMLL_02622.
- D-glucopyranose 6-phosphate(2-) + UDP-alpha-D-glucose(2-) => hydron + alpha,alpha-trehalose 6-phosphate(2-) + UDP(3-) in the cytosol. alpha,alpha-trehalose-phosphate synthase (UDP-forming) (EC 2.4.1.15), encoded by ALJNPMLL_02040. Rhea 18889.
- trans-cinnamate + hydron + NADH(2-) + dioxygen => (E)-3-[(5S,6R)-5,6-dihydroxycyclohexa-1,3-dienyl]acrylate + NAD(1-) in the cytosol. Cinnamate dioxygenase (EC 1.14.12.19), encoded by ALJNPMLL_01374 and ALJNPMLL_01378 and ALJNPMLL_01376 and ALJNPMLL_01377. Rhea 25058.
- (E)-3-[(5S,6R)-5,6-dihydroxycyclohexa-1,3-dienyl]acrylate + NAD(1-) => trans-caffeate + hydron + NADH(2-) in the cytosol. 2,3-dihydroxycinnamate dehydrogenase (EC 1.3.1.87), encoded by ALJNPMLL_01375.
- trans-caffeate + dioxygen => hydron + 2-hydroxy-6-oxonona-2,4,7-trienedioate in the cytosol. 2,3-dihydroxycinnamate 1,2-dioxygenase (EC 1.13.11.16), encoded by ALJNPMLL_03716.
- hydron + (S)-lactaldehyde + NADH(2-) <=> (S)-propane-1,2-diol + NAD(1-) in the cytosol. lacaldehyde reductase (S-propane-1,2-diol forming) (EC 1.1.1.77), encoded by ALJNPMLL_01061. Rhea 15933.
- butanal + H2O + NAD(1-) => butyrate + 2 hydron + NADH(2-) in the cytosol. aldehyde dehydrogenase (butanal, NAD), no gene assigned. Rhea 69088.
- acetyl-CoA(4-) + butyrate => acetate + butyryl-CoA(4-) in the cytosol. Acetyl-CoA:butyrate-CoA transferase (EC 2.8.3.8), encoded by ALJNPMLL_01691 and ALJNPMLL_01692. Rhea 30071.
- D-glyceraldehyde + hydron + NADH(2-) <=> glycerol + NAD(1-) in the cytosol. alcohol dehydrogenase (glycerol) (EC 1.1.1.21, 1.1.1.72), encoded by ALJNPMLL_02508 or ALJNPMLL_02709. Rhea 30027.
- ATP(4-) + glycerol => ADP(3-) + sn-glycerol 3-phosphate(2-) + hydron in the cytosol. glycerol kinase (EC 2.7.1.30), encoded by ALJNPMLL_04548. Rhea 21644.
- sn-glycerol 3-phosphate(2-) + H2O => glycerol + phosphate in the cytosol. glycerol-3-phosphatase (EC 3.1.3.2, 3.1.3.21), encoded by ALJNPMLL_03157 or ALJNPMLL_03364. Rhea 66372.
- glycerol + NAD(1-) => dihydroxyacetone + hydron + NADH(2-) in the cytosol. Glycerol dehydrogenase (EC 1.1.1.6), encoded by ALJNPMLL_04519. Rhea 13769.
- dihydroxyacetone + phosphonatoenolpyruvate => glycerone phosphate(2-) + pyruvate in the cytosol. Dihydroxyacetone phosphotransferase (EC 2.7.1.121), encoded by ALJNPMLL_02751 and ALJNPMLL_02753 and ALJNPMLL_01502 and ALJNPMLL_01503 and ALJNPMLL_02752. Rhea 18381.
- L-rhamnulose 1-phosphate(2-) <=> glycerone phosphate(2-) + (S)-lactaldehyde in the cytosol. Rhamnulose-1-phosphate aldolase (EC 4.1.2.19), encoded by ALJNPMLL_04571. Rhea 19689.
- D-tagatofuranose 1,6-bisphosphate(4-) <=> glycerone phosphate(2-) + glyceraldehyde 3-phosphate(2-) in the cytosol. Tagatose-bisphosphate aldolase (EC 4.1.2.40), encoded by (ALJNPMLL_00675 and ALJNPMLL_00668) or (ALJNPMLL_01830 and ALJNPMLL_01829).
- sn-glycerol 3-phosphate(2-) + NADP(3-) <=> glycerone phosphate(2-) + hydron + NADPH(4-) in the cytosol. glycerol-3-phosphate dehydrogenase (NADP) (EC 1.1.1.94), encoded by ALJNPMLL_00185. Rhea 11096.
- L-fuculose 1-phosphate(2-) <=> glycerone phosphate(2-) + (S)-lactaldehyde in the cytosol. L-fuculose 1-phosphate aldolase (EC 4.1.2.17), encoded by ALJNPMLL_01131 or ALJNPMLL_01060. Rhea 12933.
- glycerone phosphate(2-) + H2O => dihydroxyacetone + phosphate in the cytosol. alkaline phosphatase (EC 3.1.3, 3.1.3.1, 3.1.3.2), encoded by ALJNPMLL_01187. Rhea 51728.
- H2O + (S)-lactaldehyde + NAD(1-) => 2 hydron + (S)-lactate + NADH(2-) in the cytosol. lactaldehyde dehydrogenase (EC 1.2.1.22), encoded by ALJNPMLL_02576. Rhea 14277.
- NAD(1-) + D-glucitol 6-phosphate(2-) <=> beta-D-fructofuranose 6-phosphate(2-) + hydron + NADH(2-) in the cytosol. sorbitol-6-phosphate dehydrogenase (EC 1.1.1.140), encoded by ALJNPMLL_01169. Rhea 19837.
- alpha-D-mannose 6-phosphate(2-) <=> beta-D-fructofuranose 6-phosphate(2-) in the cytosol. mannose-6-phosphate isomerase (EC 5.3.1.8), encoded by ALJNPMLL_02318.
- D-mannitol 1-phosphate(2-) + NAD(1-) <=> beta-D-fructofuranose 6-phosphate(2-) + hydron + NADH(2-) in the cytosol. mannitol-1-phosphate 5-dehydrogenase (EC 1.1.1.17), encoded by ALJNPMLL_00197. Rhea 19661.
- beta-D-fructofuranose 6-phosphate(2-) + H2O => beta-D-fructofuranose + phosphate in the cytosol. D-fructose 6-phosphate phosphatase, encoded by ALJNPMLL_03157 or ALJNPMLL_00006 or ALJNPMLL_01187 or ALJNPMLL_01621 or ALJNPMLL_04664.
- D-glucopyranose <=> beta-D-fructofuranose in the cytosol. xylose isomerase (EC 5.3.1.5), encoded by ALJNPMLL_00243.
- ATP(4-) + beta-D-fructofuranose => ADP(3-) + beta-D-fructofuranose 6-phosphate(2-) + hydron in the cytosol. hexokinase (D-fructose:ATP) (EC 2.7.1.1, 2.7.1.4), encoded by ALJNPMLL_03680.
- D-psicose 6-phosphate(2-) <=> beta-D-fructofuranose 6-phosphate(2-) in the cytosol. Allulose 6-phosphate epimerase (EC 5.1.3, 5.1.3.-), encoded by GAP.
- galactitol 1-phosphate(2-) + NAD(1-) <=> hydron + NADH(2-) + D-tagatopyranose 1-phosphate(2-) in the cytosol. Galactitol-1-phosphate dehydrogenase (EC 1.1.1.251, 1.1.1.), encoded by ALJNPMLL_01834.
- D-mannonate + NAD(1-) <=> D-fructofuranuronate + hydron + NADH(2-) in the cytosol. Mannonate oxidoreductase (EC 1.1.1.57), encoded by ALJNPMLL_02424.
- D-glucopyranuronate <=> D-fructofuranuronate in the cytosol. glucuronate isomerase (D-glucuronate) (EC 5.3.1.12), encoded by ALJNPMLL_00719. Rhea 13049.
- D-altronate + NAD(1-) <=> hydron + NADH(2-) + D-tagaturonate in the cytosol. tagaturonate reductase (EC 1.1.1.58), encoded by ALJNPMLL_02446. Rhea 17813.
- 2-dehydro-L-idonate + hydron + NADH(2-) => L-idonate + NAD(1-) in the cytosol. 2-dehydro-L-gulonate reductase (NADH), encoded by ALJNPMLL_00255. Rhea 27818.
- 5-dehydro-D-gluconate + hydron + NADH(2-) <=> L-idonate + NAD(1-) in the cytosol. L-idonate 5-dehydrogenase (EC 1.1.1.264, 1.1.1.366), encoded by ALJNPMLL_04182. Rhea 21172.
- 3-(cis-5,6-dihydroxycyclohexa-1,3-dienyl)propanoate + NAD(1-) => 3-(2,3-dihydroxyphenyl)propanoate + hydron + NADH(2-) in the cytosol. 2,3-dihydroxyphenylpropionate dehydrogenase (EC 1.3.1.87), encoded by ALJNPMLL_01375. Rhea 25062.
- 3-(2,3-dihydroxyphenyl)propanoate + dioxygen => hydron + 2-hydroxy-6-oxonona-2,4-dienedioate in the cytosol. 2,3-dihydroxypheylpropionate 1,2-dioxygenase (EC 1.13.11.16), encoded by ALJNPMLL_03716.
- 2,5-didehydro-D-gluconate + hydron + NADPH(4-) => 5-dehydro-D-gluconate + NADP(3-) in the cytosol. 2,5-diketo-D-gluconate reductase (NADPH) (EC 1.1.1, 1.1.1.215), encoded by ALJNPMLL_00255. Rhea 27634.
- 5-dehydro-D-gluconate + hydron + NADPH(4-) => L-idonate + NADP(3-) in the cytosol. L-indonate 5-dehydrogenase (NADP) (EC 1.1.1.264), encoded by ALJNPMLL_04182. Rhea 21176.
- acetaldehyde + H2O + NADP(3-) => acetate + 2 hydron + NADPH(4-) in the cytosol. aldehyde dehydrogenase (acetaldehyde, NADP) (EC 1.2.1.-, 1.2.1.4, 1.2.1.5), encoded by ALJNPMLL_00214 or ALJNPMLL_00800 or ALJNPMLL_00806 or ALJNPMLL_03570 or ALJNPMLL_04180. Rhea 25298.
- 2-dehydro-L-idonate + hydron + NADPH(4-) => L-idonate + NADP(3-) in the cytosol. 2-dehydro-L-gulonate reductase (NADPH), encoded by ALJNPMLL_00255. Rhea 29839.
- gamma-glutamyl-gamma-aminobutyraldehyde + H2O + NADP(3-) <=> 4-(L-gamma-glutamylamino)butanoate + 2 hydron + NADPH(4-) in the cytosol. gamma-glutamyl-gamma aminobutyric acid dehydrogenase (EC 1.2.1.-), encoded by ALJNPMLL_02639. Rhea 28410.
- 4-(L-gamma-glutamylamino)butanoate + H2O => gamma-aminobutyric acid + L-glutamate(1-) in the cytosol. gamma-glutamyl-gamma-aminobutyric acid hydrolase (EC 3.5.1.94), encoded by ALJNPMLL_02641. Rhea 19737.
- ATP(4-) + L-glutamate(1-) + 1,4-butanediammonium => ADP(3-) + gamma-L-glutamylputrescinium(1+) + hydron + phosphate in the cytosol. gamma glutamyl putrescine synthase (EC 6.3.1.11), encoded by ALJNPMLL_02642. Rhea 13633.
- gamma-L-glutamylputrescinium(1+) + H2O + dioxygen => gamma-glutamyl-gamma-aminobutyraldehyde + hydrogen peroxide + ammonium in the cytosol. gamma glutamyl putrescine oxidase, encoded by ALJNPMLL_02638. Rhea 28414.
- hydron + 3-hydroxypyruvate + NADPH(4-) => D-glycerate + NADP(3-) in the cytosol. Hydroxypyruvate reductase (NADPH) (EC 1.1.1, 1.1.1.79, 1.1.1.81), encoded by ALJNPMLL_02904 or ALJNPMLL_00255. Rhea 18657.
- H2O + NADP(3-) + propanal => 2 hydron + NADPH(4-) + propionate in the cytosol. aldehyde dehydrogenase (propanal, NADP), encoded by ALJNPMLL_00214 or ALJNPMLL_04180 or ALJNPMLL_00800. Rhea 27918.
- 3-dehydro-L-gulonate 6-phosphate + hydron => CO2 + L-xylulose 5-phosphate(2-) in the cytosol. 3-keto-L-gulonate 6-phosphate decarboxylase (EC 4.1.1.85), encoded by ALJNPMLL_04255 or ALJNPMLL_00227. Rhea 14353.
- L-xylulose 5-phosphate(2-) => L-ribulose 5-phosphate(2-) in the cytosol. L-xylulose 5-phosphate 3-epimerase (EC 5.-.-.-, 5.1.3.22), encoded by ALJNPMLL_04254 or ALJNPMLL_00226. Rhea 18497.
- L-ribulose 5-phosphate(2-) <=> D-xylulose 5-phosphate(2-) in the cytosol. L-ribulose-phosphate 4-epimerase (EC 5.1.3.4), encoded by ALJNPMLL_04000 or ALJNPMLL_04253 or ALJNPMLL_00225. Rhea 22368.
- 2,3-diketogulonate + hydron + NADH(2-) => 3-dehydro-L-gulonate + NAD(1-) in the cytosol. 2,3 dioxo-L-gulonate reductase (EC 1.1.1.130), encoded by ALJNPMLL_00233. Rhea 21924.
- 3-dehydro-L-gulonate + ATP(4-) => 3-dehydro-L-gulonate 6-phosphate + ADP(3-) + hydron in the cytosol. 3-keto-L-gulonate kinase (EC 2.7.1.53), encoded by ALJNPMLL_00228. Rhea 28222.
- 2,5-didehydro-D-gluconate + hydron + NADPH(4-) => 2-dehydro-L-idonate + NADP(3-) in the cytosol. 2,5-diketo-D-gluconate reductase, encoded by ALJNPMLL_00799 or ALJNPMLL_03858. Rhea 35111.
- 2-dehydro-L-idonate + hydron + NADH(2-) => D-gluconate + NAD(1-) in the cytosol. 2-Dehydro-L-gulonate reductase to gluconate (NADH), encoded by ALJNPMLL_00255.
- D-gluconate + NAD(1-) <=> 5-dehydro-D-gluconate + hydron + NADH(2-) in the cytosol. 5-keto-D-gluconate 5-reductase, encoded by ALJNPMLL_01007 or ALJNPMLL_04183. Rhea 23940.
- 5-dehydro-D-gluconate + hydron + NADPH(4-) => D-gluconate + NADP(3-) in the cytosol. 5-dehydro-D-gluconate reductase (EC 1.1.1, 1.1.1.69), encoded by ALJNPMLL_04183. Rhea 23936.
- 3-hydroxypropanal + hydron + NADPH(4-) <=> propane-1,3-diol + NADP(3-) in the cytosol. 1,3-propanediol dehydrogenase, encoded by ALJNPMLL_00800. Rhea 35599.
- NADP(3-) + propionyl-CoA(4-) <=> hydron + NADPH(4-) + acryloyl-CoA(4-) in the cytosol. acrylyl-CoA reductase (EC 1.3.1.-, 1.3.1.84), encoded by ALJNPMLL_00562. Rhea 26454.
- 3-(3-hydroxyphenyl)propanoate + hydron + NADH(2-) + dioxygen => 3-(2,3-dihydroxyphenyl)propanoate + H2O + NAD(1-) in the cytosol. 3-(3-hydroxy-phenyl)propionate hydroxylase (EC 1.14.13.127), encoded by ALJNPMLL_03717. Rhea 24785.
- NAD(1-) + (-)-ureidoglycolate => hydron + NADH(2-) + oxalurate in the cytosol. ureidoglycolate dehydrogenase (EC 1.1.1.154, 1.1.1.350), encoded by ALJNPMLL_03553. Rhea 15329.
- hydron + 3-hydroxypyruvate + NADH(2-) => D-glycerate + NAD(1-) in the cytosol. Hydroxypyruvate reductase (NADH) (EC 1.1.1.26, 1.1.1.29, 1.1.1.81), encoded by ALJNPMLL_02904 or ALJNPMLL_00255. Rhea 17905.
- (R)-malate(2-) + NAD(1-) => CO2 + NADH(2-) + pyruvate in the cytosol. malate decarboxylating oxidoreductase (decarboxylating) (EC 1.1.1.83), encoded by ALJNPMLL_02136. Rhea 18365.
- hydron + NADH(2-) + dioxygen + 3-phenylpropionate => 3-(cis-5,6-dihydroxycyclohexa-1,3-dienyl)propanoate + NAD(1-) in the cytosol. Phenylpropanoate Dioxygenase (EC 1.14.12.19), encoded by ALJNPMLL_01374 and ALJNPMLL_01378 and ALJNPMLL_01376 and ALJNPMLL_01377. Rhea 20357.
- L-galactonate + NAD(1-) => hydron + NADH(2-) + D-tagaturonate in the cytosol. L-galactonate oxidoreductase (EC 1.1.1.), encoded by ALJNPMLL_04106. Rhea 30183.
- trans-3-coumarate + hydron + NADH(2-) + dioxygen => trans-caffeate + H2O + NAD(1-) in the cytosol. 3-hydroxycinnamate hydroxylase (EC 1.14.13.127), encoded by ALJNPMLL_03717.
- Cholate c + NAD(1-) => 3alpha,12alpha-dihydroxy-7-oxo-5beta-cholanate + hydron + NADH(2-) in the cytosol. 7-?-hydroxysteroid dehydrogenase, encoded by ALJNPMLL_02312. Rhea 19409.
- hydron + (R)-lactaldehyde + NADPH(4-) => (R)-propane-1,2-diol + NADP(3-) in the cytosol. Propane-1,2-diol:NADP+ 1-oxidoreductase (EC 1.1.1), encoded by ALJNPMLL_03740.
- 2-oxepin-2(3H)-ylideneacetyl-CoA(4-) + 2 H2O + NADP(3-) => 3-oxo-5,6-dehydrosuberyl-CoA(5-) + 2 hydron + NADPH(4-) in the cytosol. oxepin-CoA hydrolase/ 3-oxo-5,6-dehydrosuberyl-CoA semialdehyde dehydrogenase (NADP+), encoded by GAP. Rhea 34875.
- 3-oxo-5,6-dehydrosuberyl-CoA(5-) + coenzyme A(4-) => 2,3-didehydroadipoyl-CoA(5-) + acetyl-CoA(4-) in the cytosol. 3-oxo-5,6-dehydrosuberyl-CoA thiolase (EC 2.3.1.223), encoded by GAP. Rhea 34799.
- 2,3-didehydroadipoyl-CoA(5-) + H2O <=> (3S)-hydroxyadipyl-CoA(5-) in the cytosol. 2,3-dehydroadipyl-CoA hydratase (EC 4.2.1.17), encoded by GAP.
- (3S)-hydroxyadipyl-CoA(5-) + NAD(1-) <=> hydron + NADH(2-) + 3-oxoadipyl-CoA(5-) in the cytosol. 3-hydroxyadipyl-CoA dehydrogenase (NAD+) (EC 1.1.1.157, 1.1.1.35), encoded by GAP. Rhea 34851.
- hydron + (S)-methylmalonyl-CoA(5-) => CO2 + propionyl-CoA(4-) in the cytosol. Methylmalonyl-CoA decarboxylase (EC 4.1.1.41, 4.1.1.9), encoded by ALJNPMLL_00915. Rhea 61340.
- propionyl-CoA(4-) + succinate(2-) => propionate + succinyl-CoA(5-) in the cytosol. Propanoyl-CoA: succinate CoA-transferase (EC 2.8.3.1), encoded by ALJNPMLL_00914. Rhea 28010.
- ATP(4-) + coenzyme A(4-) + propionate => ADP(3-) + phosphate + propionyl-CoA(4-) in the cytosol. acetate-CoA ligase (ADP-forming) (EC 6.2.1.13), encoded by ALJNPMLL_04379 or ALJNPMLL_03731. Rhea 29843.
- phosphate + propionyl-CoA(4-) => coenzyme A(4-) + propanoyl phosphate(2-) in the cytosol. Phosphate acetyltransferase (EC 2.3.1.222, 2.3.1.8), encoded by ALJNPMLL_01617. Rhea 28046.
- acetyl-CoA(4-) + maltose <=> 1-O-acetylmaltose + coenzyme A(4-) in the cytosol. maltose O-acetyltransferase (EC 2.3.1.79), encoded by ALJNPMLL_03614. Rhea 10456.
- acetyl-CoA(4-) + D-glucopyranose <=> 6-O-acetyl-beta-D-glucose + coenzyme A(4-) in the cytosol. D-glucose O-acetyltransferase (EC 2.3.1.79), encoded by ALJNPMLL_03614.
- 2-oxobutanoate + coenzyme A(4-) => formate + propionyl-CoA(4-) in the cytosol. 2-Oxobutanoate formate lyase (EC 2.3.1, 2.3.1.54), encoded by (ALJNPMLL_03076 and ALJNPMLL_03075 and ALJNPMLL_01337) or (ALJNPMLL_03076 and ALJNPMLL_03075) or (ALJNPMLL_03076 and ALJNPMLL_00695). Rhea 28054.
- formyl-CoA(4-) + oxalate(2-) <=> formate + oxalyl-CoA(5-) in the cytosol. Formyl-CoA Transferase (EC 2.8.3.16), encoded by ALJNPMLL_01547. Rhea 16545.
- hydron + oxalyl-CoA(5-) => CO2 + formyl-CoA(4-) in the cytosol. Oxalyl-CoA decarboxylase (EC 4.1.1.8), encoded by ALJNPMLL_01548. Rhea 19333.
- H2O + oxaloacetate(2-) + propionyl-CoA(4-) => 2-methylcitrate(3-) + coenzyme A(4-) + hydron in the cytosol. 2-methylcitrate synthase (EC 2.3.3.5), encoded by ALJNPMLL_03733. Rhea 57492.
- 2-methylcitrate(3-) => (Z)-but-2-ene-1,2,3-tricarboxylate + H2O in the cytosol. 2-methylcitrate dehydratase (EC 4.2.1.79), encoded by ALJNPMLL_03732. Rhea 57496.
- (Z)-but-2-ene-1,2,3-tricarboxylate + H2O <=> (2S,3R)-3-hydroxybutane-1,2,3-tricarboxylate in the cytosol. 2-methylisocitrate dehydratase (EC 4.2.1.99), encoded by ALJNPMLL_03947. Rhea 17941.
- (2S,3R)-3-hydroxybutane-1,2,3-tricarboxylate <=> pyruvate + succinate(2-) in the cytosol. methylisocitrate lyase (EC 4.1.3.30), encoded by ALJNPMLL_03734. Rhea 16809.
- 6-phosphonato-2-dehydro-3-deoxy-D-galactate(3-) <=> glyceraldehyde 3-phosphate(2-) + pyruvate in the cytosol. 2-dehydro-3-deoxy-6-phosphogalactonate aldolase (EC 4.1.2.21, 4.1.2.55), encoded by ALJNPMLL_00010.
- glyceraldehyde 3-phosphate(2-) + H2O => D-glyceraldehyde + phosphate in the cytosol. Glyceraldehyde-3-phosphate phosphatase, encoded by ALJNPMLL_02200.
- 2-dehydro-3-deoxy-L-rhamnonate <=> (S)-lactaldehyde + pyruvate in the cytosol. 2-keto-3-deoxy-L-rhamnonate aldolase, encoded by ALJNPMLL_01668. Rhea 25784.
- hydron + (S)-lactaldehyde + NADPH(4-) => (S)-propane-1,2-diol + NADP(3-) in the cytosol. lacaldehyde reductase (S-propane-1,2-diol forming), encoded by ALJNPMLL_03740.
- 2-dehydro-3-deoxy-D-arabinonate <=> (Z)-1,2-ethenediol + pyruvate in the cytosol. 2-dehydro-3-deoxy-D-arabinonate Aldolase, encoded by GAP.
- ATP(4-) + coenzyme A(4-) + phenylacetate => adenosine 5'-monophosphate(2-) + phenylacetyl-CoA(4-) + diphosphate(3-) in the cytosol. phenylacetate-CoA ligase (EC 6.2.1.30), encoded by GAP. Rhea 20956.
- H2O + phenylacetyl-CoA(4-) => coenzyme A(4-) + hydron + phenylacetate in the cytosol. phenylacetyl-CoA thioesterase, encoded by GAP. Rhea 70427.
- 2,5-didehydro-D-gluconate + hydron + NADH(2-) => 5-dehydro-D-gluconate + NAD(1-) in the cytosol. 2,5-diketo-D-gluconate reductase (NADH), encoded by ALJNPMLL_00255. Rhea 30103.
- 3-hydroxypropanal + H2O + NAD(1-) => 3-hydroxypropionate + 2 hydron + NADH(2-) in the cytosol. 3-Hydroxypropanal Dehydrogenase, encoded by ALJNPMLL_02639. Rhea 59432.
- 2-dehydro-L-idonate + hydron + NADPH(4-) => D-gluconate + NADP(3-) in the cytosol. 2-Dehydro-L-gulonate reductase to gluconate (NADPH), encoded by ALJNPMLL_00255.
- curcumin + hydron + NADPH(4-) => dihydrocurcumin + NADP(3-) in the cytosol. NADPH-dependent curcumin reductase, encoded by ALJNPMLL_02542. Rhea 34819.
- dihydrocurcumin + hydron + NADPH(4-) => NADP(3-) + tetrahydrocurcumin in the cytosol. NADPH-dependent dihydrocurcumin reductase, encoded by ALJNPMLL_02542. Rhea 34811.
- hydron + NADH(2-) + 3-sulfolactaldehyde(1-) => 3-sulfopropanediol(1-) + NAD(1-) in the cytosol. 3-sulfolactaldehyde reductase, encoded by ALJNPMLL_04593.
- H2O + NAD(1-) + phenylacetaldehyde <=> 2 hydron + NADH(2-) + phenylacetate in the cytosol. aldehyde dehydrogenase (phenylacetaldehyde, NAD) (EC 1.2.1.39, 1.2.1.5), encoded by GAP. Rhea 21392.
- myo-inositol + dioxygen <=> D-glucopyranuronate + H2O + hydron in the cytosol. myo-Inositol:oxygen oxidoreductase (EC 1.13.99.1), encoded by ALJNPMLL_00335. Rhea 23696.
- hydron + NADPH(4-) + dioxygen + phenylacetyl-CoA(4-) => H2O + NADP(3-) + 2-(1,2-epoxy-1,2-dihydrophenyl)acetyl-CoA(4-) in the cytosol. ring 1,2-phenylacetyl-CoA epoxidase (NADPH), encoded by GAP. Rhea 32171.
- 2-(1,2-epoxy-1,2-dihydrophenyl)acetyl-CoA(4-) <=> 2-oxepin-2(3H)-ylideneacetyl-CoA(4-) in the cytosol. ring 1,2-epoxyphenylacetyl-CoA isomerase (oxepin-CoA forming), encoded by GAP. Rhea 31843.
- succinyl-CoA(5-) => (S)-methylmalonyl-CoA(5-) in the cytosol. Methylmalonyl-CoA mutase, encoded by ALJNPMLL_00917.
- acetoacetate + acetyl-CoA(4-) => acetoacetyl-CoA(4-) + acetate in the cytosol. acetyl-CoA:acetoacetyl-CoA transferase (EC 2.8.3.8, 2.8.3.9), encoded by (ALJNPMLL_01691 and ALJNPMLL_01692) or ALJNPMLL_02236. Rhea 27806.
- acetyl-CoA(4-) + hexanoate => acetate + hexanoyl-CoA(4-) in the cytosol. Acetyl-CoA:hexanoate-CoA transferase (EC 2.8.3.8), encoded by ALJNPMLL_01691 and ALJNPMLL_01692.
- aldehydo-D-galacturonate <=> D-tagaturonate in the cytosol. glucuronate isomerase (D-galacturonate) (EC 5.3.1.12), encoded by ALJNPMLL_00719. Rhea 27702.
- H2O + 2-hydroxy-6-oxonona-2,4-dienedioate => hydron + 2-oxopent-4-enoate + succinate(2-) in the cytosol. 2-hydroxy-6-ketonona-2,4-dienedioic acid hydrolase (EC 3.7.1.14), encoded by ALJNPMLL_03715.
- H2O + 2-oxopent-4-enoate => (S)-4-hydroxy-2-oxopentanoate in the cytosol. 2-oxopent-4-enoate hydratase (EC 4.2.1.80), encoded by ALJNPMLL_03714.
- (S)-4-hydroxy-2-oxopentanoate => acetaldehyde + pyruvate in the cytosol. 4-hydroxy-2-oxopentanoate aldolase (EC 4.1.2, 4.1.2.n4, 4.1.3.39), encoded by ALJNPMLL_03712. Rhea 22624.
- H2O + 2-hydroxy-6-oxonona-2,4,7-trienedioate => fumarate(2-) + hydron + 2-oxopent-4-enoate in the cytosol. 2-hydroxy-6-ketononotrienedioate hydrolase (EC 3.7.1.14), encoded by ALJNPMLL_03715.
- H2O + alpha,alpha-trehalose 6-phosphate(2-) => D-glucopyranose 6-phosphate(2-) + D-glucopyranose in the cytosol. trehalose-6-phosphate hydrolase (EC 3.2.1.122, 3.2.1.93), encoded by ALJNPMLL_04208. Rhea 23008.
- fructoselysine 6-phosphate(1-) + H2O <=> D-glucopyranose 6-phosphate(2-) + L-lysinium(1+) in the cytosol. Fructoselysine phosphate deglycase, encoded by GAP. Rhea 28382.
- H2O + alpha,alpha-trehalose 6-phosphate(2-) => phosphate + alpha,alpha-trehalose in the cytosol. trehalose-phosphatase (EC 3.1.3.12), encoded by ALJNPMLL_02039. Rhea 23420.
- H2O + alpha,alpha-trehalose => 2 D-glucopyranose in the cytosol. alpha,alpha-trehalase (EC 3.2.1.28), encoded by ALJNPMLL_00294.
- UDP-alpha-D-glucose(2-) <=> UDP-alpha-D-galactose(2-) in the cytosol. UDPglucose 4-epimerase (EC 5.1.3.2), encoded by ALJNPMLL_03265. Rhea 22168.
- ATP(4-) + D-mannopyranose => ADP(3-) + hydron + alpha-D-mannose 6-phosphate(2-) in the cytosol. hexokinase (D-mannose:ATP) (EC 2.7.1.1, 2.7.1.7), no gene assigned.
- alpha-D-mannose 1-phosphate(2-) <=> alpha-D-mannose 6-phosphate(2-) in the cytosol. phosphomannomutase (EC 5.4.2.8), encoded by ALJNPMLL_01872.
- H2O + alpha-D-mannose 6-phosphate(2-) => D-mannopyranose + phosphate in the cytosol. mannose 6-phosphate phosphatase, encoded by ALJNPMLL_03157 or ALJNPMLL_02200 or ALJNPMLL_00006 or ALJNPMLL_04664.
- ATP(4-) + L-ribulose => ADP(3-) + hydron + L-ribulose 5-phosphate(2-) in the cytosol. L-ribulokinase (L-ribulose) (EC 2.7.1.16), encoded by ALJNPMLL_03998. Rhea 22072.
- 2-dehydro-3-deoxy-D-gluconate + ATP(4-) => 2-dehydro-3-deoxy-6-phosphonato-D-gluconate(3-) + ADP(3-) + hydron in the cytosol. 2-dehydro-3-deoxygluconokinase (EC 2.7.1.178, 2.7.1.45), encoded by ALJNPMLL_00287. Rhea 14797.
- ATP(4-) + beta-D-fructofuranose 1-phosphate(2-) => ADP(3-) + beta-D-fructofuranose 1,6-bisphosphate(4-) + hydron in the cytosol. fructose-1-phosphate kinase (EC 2.7.1.56), encoded by ALJNPMLL_01745. Rhea 14213.
- ATP(4-) + L-fuculose => ADP(3-) + L-fuculose 1-phosphate(2-) + hydron in the cytosol. L-fuculokinase (EC 2.7.1.51), encoded by ALJNPMLL_01053. Rhea 12376.
- N-acetyl-D-mannosamine + ATP(4-) => N-acetyl-D-mannopyranosamine 6-phosphate(2-) + ADP(3-) + hydron in the cytosol. N-acetyl-D-mannosamine kinase (EC 2.7.1.60), encoded by ALJNPMLL_00593.
- N-acetyl-D-mannopyranosamine 6-phosphate(2-) <=> N-acetyl-D-glucosamine 6-phosphate(2-) in the cytosol. N-acetylmannosamine 6-phosphate epimerase (EC 5.1.3.9), encoded by ALJNPMLL_00592.
- N-acetyl-D-glucosamine 6-phosphate(2-) + H2O => acetate + alpha-D-glucosamine 6-phosphate(1-) in the cytosol. N-acetylglucosamine-6-phosphate deacetylase (EC 3.5.1.25), encoded by ALJNPMLL_03362.
- alpha-D-glucosamine 6-phosphate(1-) + H2O => beta-D-fructofuranose 6-phosphate(2-) + ammonium in the cytosol. glucosamine-6-phosphate deaminase (EC 3.5.99.6), encoded by ALJNPMLL_03361. Rhea 12172.
- 2-dehydro-3-deoxy-D-galactonate + ATP(4-) => 6-phosphonato-2-dehydro-3-deoxy-D-galactate(3-) + ADP(3-) + hydron in the cytosol. 2-dehydro-3-deoxygalactonokinase (EC 2.7.1.178, 2.7.1.58), encoded by ALJNPMLL_04645. Rhea 16525.
- ATP(4-) + alpha-D-ribose 1-phosphate(2-) => ADP(3-) + hydron + alpha-D-ribose 1,5-bisphosphate(4-) in the cytosol. ribose 1-phosphokinase, no gene assigned. Rhea 29775.
- ATP(4-) + alpha-D-ribose 1,5-bisphosphate(4-) => ADP(3-) + 5-O-phosphonato-alpha-D-ribofuranosyl diphosphate(5-) in the cytosol. ribose-1,5-bisphosphokinase (EC 2.7.4.23), encoded by ALJNPMLL_04358. Rhea 20109.
- ATP(4-) + L-rhamnulose => ADP(3-) + hydron + L-rhamnulose 1-phosphate(2-) in the cytosol. rhamnulokinase (EC 2.7.1.5), encoded by ALJNPMLL_04569. Rhea 20117.
- ATP(4-) + L-xylulose => ADP(3-) + hydron + L-xylulose 5-phosphate(2-) in the cytosol. L-xylulokinase (EC 2.7.1.53), encoded by ALJNPMLL_03998 or ALJNPMLL_00228. Rhea 18869.
- ATP(4-) + 6-deoxy-6-sulfo-D-fructofuranose(1-) => ADP(3-) + hydron + 6-deoxy-6-sulfo-D-fructofuranose 1-phosphate(3-) in the cytosol. 6-deoxy-6-sulfofructose kinase, encoded by ALJNPMLL_04592. Rhea 40443.
- 6-deoxy-6-sulfo-D-fructofuranose 1-phosphate(3-) => glycerone phosphate(2-) + 3-sulfolactaldehyde(1-) in the cytosol. 6-deoxy-6-sulfofructose-1-phosphate aldolase, encoded by ALJNPMLL_04594.
- ATP(4-) + methylphosphonate(1-) => adenine + alpha-D-ribose 1-methylphosphonate 5-triphosphate(5-) in the cytosol. ?-D-ribose 1-methylphosphonate 5-triphosphate synthase, encoded by ALJNPMLL_04356 and ALJNPMLL_04352 and ALJNPMLL_04353 and ALJNPMLL_04351. Rhea 34679.
- H2O + alpha-D-ribose 1-methylphosphonate 5-triphosphate(5-) => hydron + diphosphate(3-) + alpha-D-ribose 1-methylphosphonate 5-phosphate(3-) in the cytosol. RPnTP hydrolase, encoded by ALJNPMLL_04357. Rhea 34683.
- alpha-D-ribose 1-methylphosphonate 5-phosphate(3-) => methane + 5-phosphonato-alpha-D-ribose cyclic-1,2-phosphate(3-) in the cytosol. carbon-phosphorous lyase, encoded by ALJNPMLL_04354.
- H2O + 5-phosphonato-alpha-D-ribose cyclic-1,2-phosphate(3-) => hydron + alpha-D-ribose 1,5-bisphosphate(4-) in the cytosol. 5-phospho-?-D-ribosyl 1,2-cyclic phosphate phosphodiesterase, encoded by ALJNPMLL_04360. Rhea 34795.
- ATP(4-) + fructosyllysine(1+) => ADP(3-) + fructoselysine 6-phosphate(1-) + hydron in the cytosol. Fructoselysine Kinase, encoded by GAP. Rhea 28378.
- aldehydo-D-allose + ATP(4-) => ADP(3-) + D-allose 6-phosphate(2-) + hydron in the cytosol. Allose kinase (EC 2.7.1.55), encoded by GAP. Rhea 14805.
- D-allose 6-phosphate(2-) <=> D-psicose 6-phosphate(2-) in the cytosol. Allose 6-phosphate isomerase (EC 5.3.1.6), encoded by GAP. Rhea 28430.
- D-ribulose 5-phosphate(2-) <=> aldehydo-D-arabinose 5-phosphate(2-) in the cytosol. arabinose-5-phosphate isomerase (EC 5.3.1.13), encoded by ALJNPMLL_00612 or ALJNPMLL_01166. Rhea 23104.
- L-rhamnopyranose <=> L-rhamnulose in the cytosol. L-rhamnose isomerase (EC 5.3.1.14), encoded by ALJNPMLL_04570. Rhea 23160.
- L-tartrate(2-) => H2O + oxaloacetate(2-) in the cytosol. L(+)-tartrate dehydratase (EC 4.2.1.32), encoded by ALJNPMLL_00749 and ALJNPMLL_00750. Rhea 15413.
- D-mannonate => 2-dehydro-3-deoxy-D-gluconate + H2O in the cytosol. D-mannonate hydrolyase (EC 4.2.1.8), encoded by ALJNPMLL_04148. Rhea 20097.
- D-altronate => 2-dehydro-3-deoxy-D-gluconate + H2O in the cytosol. altronate hydrolase (EC 4.2.1.7), encoded by ALJNPMLL_00720. Rhea 15957.
- H2O + lactose => alpha-D-galactose + D-glucopyranose in the cytosol. b-galactosidase (EC 3.2.1.108, 3.2.1.23), encoded by ALJNPMLL_03722.
- D-xylopyranose <=> D-xylulose in the cytosol. xylose isomerase (EC 5.3.1.5), encoded by ALJNPMLL_00243.
- 2-phosphonatoglycolate(3-) + H2O => glycolate + phosphate in the cytosol. Phosphoglycolate phosphatase (EC 3.1.3.18), encoded by ALJNPMLL_00441. Rhea 14369.
- glycolate + ubiquinone-8 => glyoxylate + ubiquinol-8 in the cytosol. Glycolate oxidase, encoded by ALJNPMLL_00836 and ALJNPMLL_00837 and ALJNPMLL_00838.
- glycolate + menaquinone-8 => glyoxylate + menaquinol-8 in the cytosol. Glycolate oxidase, encoded by ALJNPMLL_00836 and ALJNPMLL_00837 and ALJNPMLL_00838.
- 2-demethylmenaquinone-8 + glycolate => 2-demethylmenaquinol-8 + glyoxylate in the cytosol. Glycolate oxidase, encoded by ALJNPMLL_00836 and ALJNPMLL_00837 and ALJNPMLL_00838.
- adenosine + H2O => adenine + D-ribofuranose in the cytosol. adenosine hydrolase (EC 3.2.2.1, 3.2.2.7, 3.2.2.8), encoded by ALJNPMLL_04024. Rhea 18669.
- aldehydo-L-arabinose <=> L-ribulose in the cytosol. L-arabinose isomerase (EC 5.3.1.4, 5.3.1.5), encoded by ALJNPMLL_03999.
- alpha-L-fucose <=> L-fuculose in the cytosol. L-fucose isomerase (EC 5.3.1.3), encoded by ALJNPMLL_01054.
- N-acetyl-beta-muramate 6-phosphate + H2O => N-acetyl-D-glucosamine 6-phosphate(2-) + (R)-lactate in the cytosol. N-acetylmuramate 6-phosphate hydrolase (EC 4.2.1.126), encoded by ALJNPMLL_01491.
- cytidine + H2O => cytosine + D-ribofuranose in the cytosol. Cytidine hydrolase (EC 3.2.2.3, 3.2.2.8), encoded by ALJNPMLL_01751 or ALJNPMLL_03384 or ALJNPMLL_04024. Rhea 27958.
- 2-oxoglutarate(2-) + dioxygen + taurine => ammonioacetaldehyde + CO2 + hydron + sulfite + succinate(2-) in the cytosol. Taurine dioxygenase (EC 1.14.11.17), encoded by ALJNPMLL_03703.
- 2-deoxy-alpha-D-ribose 1-phosphate(2-) <=> 2-deoxy-D-ribofuranose 5-phosphate(2-) in the cytosol. phosphopentomutase 2 (deoxyribose) (EC 5.4.2.7), encoded by ALJNPMLL_04079. Rhea 27658.
- 2-deoxy-D-ribofuranose 5-phosphate(2-) => acetaldehyde + glyceraldehyde 3-phosphate(2-) in the cytosol. deoxyribose-phosphate aldolase (EC 4.1.2.4), encoded by ALJNPMLL_04081.
- N-acetyl-beta-neuraminate => N-acetyl-D-mannosamine + pyruvate in the cytosol. N-Acetylneuraminate lyase (EC 4.1.3.3), encoded by ALJNPMLL_00590.
- D-glucarate(2-) => 5-dehydro-4-deoxy-D-glucarate(2-) + H2O in the cytosol. glucarate dehydratase (EC 4.2.1.40), encoded by ALJNPMLL_01072 or ALJNPMLL_01073. Rhea 14573.
- 5-dehydro-4-deoxy-D-glucarate(2-) => 2-hydroxy-3-oxopropanoate + pyruvate in the cytosol. 5-dehydro-4-deoxyglucarate aldolase (EC 4.1.2.20), encoded by ALJNPMLL_00686. Rhea 27726.
- 3-hydroxypyruvate <=> 2-hydroxy-3-oxopropanoate in the cytosol. hydroxypyruvate isomerase (EC 5.3.1.22), encoded by ALJNPMLL_03561. Rhea 11952.
- arbutin 6-phosphate(2-) + H2O => D-glucopyranose 6-phosphate(2-) + hydroquinone in the cytosol. Arbutin 6-phosphate glucohydrolase (EC 3.2.1.86), encoded by ALJNPMLL_00932 or ALJNPMLL_01158.
- 6 H2O + myo-inositol hexakisphosphate(12-) => myo-inositol + 6 phosphate in the periplasm. Phytase (periplasm), encoded by ALJNPMLL_02949.
- H2O + alpha,alpha-trehalose => 2 D-glucopyranose in the periplasm. alpha,alpha-trehalase (periplasm) (EC 3.2.1.28), encoded by ALJNPMLL_02754.
- L-lyxopyranose => L-xylulose in the cytosol. Lyxose isomerase (EC 5.3.1.-), encoded by ALJNPMLL_04570. Rhea 28058.
- beta-D-galactose => alpha-D-galactose in the periplasm. aldose-1-epimerase (EC 5.1.3.3), encoded by ALJNPMLL_03268. Rhea 28675.
- H2O + UDP-alpha-D-galactose(2-) => alpha-D-galactose 1-phosphate(2-) + 2 hydron + uridine 5'-monophosphate(2-) in the periplasm. UDPgalactose pyrophosphohydrolase (EC 3.6.1.45), encoded by ALJNPMLL_03593.
- alpha-D-galactose 1-phosphate(2-) + H2O => alpha-D-galactose + phosphate in the periplasm. D-galactose 1-phosphatase (EC 3.1.3.94), encoded by ALJNPMLL_02929.
- H2O + UDP-N-acetyl-alpha-D-glucosamine(2-) => N-acetyl-alpha-D-glucosamine 1-phosphate(2-) + 2 hydron + uridine 5'-monophosphate(2-) in the periplasm. UDP-N-acetyl-D-glucosamine pyrophosphohydrolase (periplasm) (EC 3.6.1.45), encoded by ALJNPMLL_03593. Rhea 29547.
- N-acetyl-alpha-D-glucosamine 1-phosphate(2-) + H2O => N-acetyl-D-glucosamine + phosphate in the periplasm. N-acetyl-D-glucosamine 1-phosphatase (periplasm) (EC 3.1.3.10), no gene assigned.
- H2O + UDP-N-acetyl-alpha-D-galactosamine(2-) => N-acetyl-alpha-D-galactosamine 1-phosphate(2-) + 2 hydron + uridine 5'-monophosphate(2-) in the periplasm. UDP-N-acetyl-D-galactosamine pyrophosphohydrolase (periplasm) (EC 3.6.1.45), encoded by ALJNPMLL_03593. Rhea 29851.
- N-acetyl-alpha-D-galactosamine 1-phosphate(2-) + H2O => N-acetyl-alpha-D-galactosamine + phosphate in the periplasm. N-acetyl-D-galactosamine 1-phosphatase (periplasm) (EC 3.1.3.10), no gene assigned.
- H2O + UDP-alpha-D-glucuronate(3-) => 1-phosphonato-alpha-D-glucuronate(3-) + 2 hydron + uridine 5'-monophosphate(2-) in the periplasm. UDP-D-glucuronate pyrophosphohydrolase (periplasm), encoded by ALJNPMLL_03593. Rhea 29559.
- 1-phosphonato-alpha-D-glucuronate(3-) + H2O => D-glucopyranuronate + phosphate in the periplasm. Glucuronate 1-phosphate phosphatase (periplasm), no gene assigned.
- H2O + lactose => alpha-D-galactose + D-glucopyranose in the periplasm. b-galactosidase (EC 3.2.1.108, 3.2.1.23), encoded by ALJNPMLL_01790.
- D-arabinopyranose <=> D-ribulose in the cytosol. L-fucose isomerase (EC 5.3.1.3), encoded by ALJNPMLL_01054. Rhea 13849.
- H2O + D-ribofuranose 5-phosphate(2-) => phosphate + D-ribofuranose in the periplasm. ribose 5-phosphate phosphatase, encoded by ALJNPMLL_04400 or ALJNPMLL_03692. Rhea 29471.
- H2O + uridine => D-ribofuranose + uracil in the cytosol. Uridine hydrolase (EC 3.2.2.3), encoded by ALJNPMLL_01751 or ALJNPMLL_03384 or ALJNPMLL_04024. Rhea 15577.
- galactarate(2-) => 5-dehydro-4-deoxy-D-glucarate(2-) + H2O in the cytosol. galactarate dehydratase (EC 4.2.1.42), encoded by ALJNPMLL_00684. Rhea 16005.
- glycerol 2-phosphate(2-) + H2O => glycerol + phosphate in the periplasm. glycerol 2-phosphate phosphatase (periplasmic) (EC 3.1.3.19), encoded by ALJNPMLL_04400 or ALJNPMLL_03692. Rhea 13105.
- H2O + UDP-alpha-D-glucose(2-) => D-glucopyranose 1-phosphate(2-) + 2 hydron + uridine 5'-monophosphate(2-) in the periplasm. UDPglucose pyrophosphohydrolase (EC 3.6.1.45, 3.6.1.8, 3.6.1.9), encoded by ALJNPMLL_03593.
- D-galactonate => 2-dehydro-3-deoxy-D-galactonate + H2O in the cytosol. galactonate dehydratase (EC 4.2.1.140, 4.2.1.6), encoded by ALJNPMLL_00011. Rhea 18649.
- 2-deoxy-D-glucopyranose 6-phosphate(2-) + H2O => 2-deoxy-D-glucopyranose + phosphate in the cytosol. 2-deoxyglucose-6-phosphatase (EC 3.1.3.68), encoded by ALJNPMLL_04664 or ALJNPMLL_02200 or ALJNPMLL_01621 or ALJNPMLL_03626. Rhea 22236.
- 6-phosphonato-beta-D-glucosyl-(1->4)-D-glucose(2-) + H2O => D-glucopyranose 6-phosphate(2-) + D-glucopyranose in the cytosol. 6-phospho-beta-glucosidase, encoded by ALJNPMLL_02193 or ALJNPMLL_01158. Rhea 10772.
- D-tartrate(2-) => H2O + oxaloacetate(2-) in the cytosol. D(-)-tartrate dehydratase (EC 4.2.1.81), encoded by ALJNPMLL_04331. Rhea 18289.
- c-di-GMP(2-) + H2O => pGpG(3-) + hydron in the cytosol. cyclic bis(3->5')diguanylate phosphodiesterase, encoded by ALJNPMLL_01421 or ALJNPMLL_02497 or ALJNPMLL_00288 or ALJNPMLL_02659 or ALJNPMLL_03755. Rhea 24902.
- 6-phosphonatooxy-D-gluconate + H2O => D-gluconate + phosphate in the cytosol. Phosphogluconate phosphatase, encoded by ALJNPMLL_04773 or ALJNPMLL_01187.
- glycerol 2-phosphate(2-) + H2O => glycerol + phosphate in the cytosol. glycerol-2-phosphate phosphatase (EC 3.1.3.19), encoded by ALJNPMLL_01383. Rhea 13105.
- 2,2'-dithiodiethanol + 2 glutathionate(1-) => glutathione disulfide(2-) + 2 mercaptoethanol in the cytosol. 2-hydroxyethyldisulfide reductase, encoded by ALJNPMLL_00819 or ALJNPMLL_01612.
- D-5-phenylhydantoin + H2O => N-carbamoyl-D-phenylglycine in the cytosol. phenylhydantoinase, encoded by ALJNPMLL_00960. Rhea 51664.
- diacetylchitobiose-6'-phosphate(2-) + H2O => acetate + N'-monoacetylchitobiose-6'-phosphate(1-) in the cytosol. chito-oligosaccharide mono-deacetylase, encoded by ALJNPMLL_02194. Rhea 35083.
- H2O + N'-monoacetylchitobiose-6'-phosphate(1-) => N-acetyl-D-glucosamine 6-phosphate(2-) + 2-ammonio-2-deoxy-D-glucopyranose in the cytosol. monoacetylchitobiose-6-phosphate hydrolase, encoded by ALJNPMLL_02193. Rhea 35087.
- D-erythrose 4-phosphate(2-) + H2O => D-erythrose + phosphate in the cytosol. erythrose-4-phosphate phosphatase, encoded by ALJNPMLL_03157 or ALJNPMLL_01621 or ALJNPMLL_01187 or ALJNPMLL_04664 or ALJNPMLL_02200. Rhea 66376.
- H2O + D-ribulose 5-phosphate(2-) => phosphate + D-ribulose in the cytosol. Ribulose-5-Phosphate Phosphatase, encoded by ALJNPMLL_01621.
- 3-phosphonatooxypyruvate(3-) + H2O => 3-hydroxypyruvate + phosphate in the cytosol. 3-phosphohydroxypyruvate phosphatase, encoded by ALJNPMLL_02123. Rhea 35543.
- L-rhamnonate <=> H2O + 2-dehydro-3-deoxy-L-rhamnonate in the cytosol. L-rhamnonate dehydratase, encoded by ALJNPMLL_01666. Rhea 23080.
- H2O + 3-(alpha-D-6-sulfoquinovosyl)-sn-glycerol(1-) => glycerol + 6-sulfo-alpha-D-quinovose(1-) in the cytosol. sulfoquinovosidase, encoded by ALJNPMLL_04598. Rhea 70727.
- 6-sulfo-alpha-D-quinovose(1-) => 6-deoxy-6-sulfo-D-fructofuranose(1-) in the cytosol. sulfoquinovose isomerase, encoded by ALJNPMLL_04595.
- beta-D-fructofuranose 1-phosphate(2-) + H2O => beta-D-fructofuranose + phosphate in the cytosol. D-fructose 1-phosphate phosphatase, encoded by ALJNPMLL_01187 or ALJNPMLL_01621 or ALJNPMLL_03157 or ALJNPMLL_00006.
- H2O + 2-O-(6-phospho-alpha-D-mannosyl)-D-glycerate => D-glycerate + alpha-D-mannose 6-phosphate(2-) in the cytosol. 2-O-alpha-mannosyl-6-phosphate-D-glycerate hydrolase (EC 3.2.1.170), encoded by GAP. Rhea 27866.
- psicosyllysine(1+) <=> fructosyllysine(1+) in the cytosol. fructoselysine 3-epimerase, encoded by GAP. Rhea 28390.
- D-xylonate <=> 2-dehydro-3-deoxy-D-arabinonate + H2O in the cytosol. D-xylonate dehydratase, encoded by GAP. Rhea 19157.
- 3,4-dihydroxyphenylacetyl-CoA(4-) + H2O => (3,4-dihydroxyphenyl)acetate + coenzyme A(4-) + hydron in the cytosol. hydroxyphenylacetyl-CoA thioesterase, encoded by GAP. Rhea 70419.

Subsystem: Alternate Carbon Metabolism